One subsystem of 2702.329 (emmamglass/Gardnerella_Pangenome), a genome-scale metabolic model of Gardnerella vaginalis: 5 reactions and 5 genes.
The model file names no subsystems; reactions are grouped by the subsystem or pathway that their identifiers have in BiGG, VMH, KEGG or MetaCyc, so a group may be only a fragment of its pathway.
Gene identifiers with a prefix, such as mtv:RVBD_0781, appear to be sequence matches in KEGG and can belong to other species.

reaction | equation | compartment | EC | gene rule | PMID
3,4-Dihydroxy-L-Phenylalanine:Oxygen 4,5-Oxidoreductase (Recyclizing) | O2 + L-Dopa -> 4-(L-Alanin-3-yl)-2-hydroxy-cis,cis-muconate 6-semialdehyde + H+ | cytosol | 1.13.11.-, 1.13.11.29 | mtv:RVBD_0781 | -
3-(4-Hydroxyphenyl)pyruvate keto-enol-isomerase | p-hydroxyphenylpyruvate -> 4-Hydroxy-enol-phenylpyruvate | cytosol | 5.3.2.1 | tee:Tel_09965 | -
3,4-Dihydroxyphenylglycolaldehyde Reductase | 3,4-Dihydroxymandelaldehyde + NADH + H+ <-> 3,4-Dihydroxyphenylethyleneglycol + NAD | cytosol | 1.1.1.1 | gvg:HMPREF0421_21285 or gvg:HMPREF0421_20841 | -
5-Oxopent-3-ene-1,2,5-tricarboxylate carboxy-lyase | 5-Carboxy-2-oxohept-3-enedioate + H+ -> 2-Hydroxyhepta-2,4-dienedioate + CO2 | cytosol | 4.1.1.68 | aad:TC41_0457 | -
rxn02885 | 2-Oxohept-3-enedioate <-> 2-Hydroxyhepta-2,4-dienedioate | cytosol | 5.3.2.M1, 5.3.3.- | aad:TC41_0457 | -

Genes: mtv:RVBD_0781, tee:Tel_09965, gvg:HMPREF0421_21285, gvg:HMPREF0421_20841, aad:TC41_0457

Subsystem: Tyrosine metabolism